Nucleotides and nucleic acids in an organism or community that the file does not name
Subsystem of SRR9222417.asm1 (Gibbons-Lab/2021_microbiome_course_data), a genome-scale metabolic model of an organism or community that the file does not name. It holds 13 reactions and 9 genes.
The model file names no subsystems; reactions are grouped by the subsystem or pathway that their identifiers have in BiGG, VMH, KEGG or MetaCyc, so a group may be only a fragment of its pathway.

1. 3  nucleotidase  3  UMP, EC 3.1.3.6
   3 UMP + H2O <-> Phosphate + Uridine  (cytosol)
   Genes: k141_35_21 or k141_90_30

2. 3  nucleotidase  3  cMP, EC 3.1.3.6
   3 CMP + H2O <-> Cytidine + Phosphate  (cytosol)
   Genes: k141_35_21 or k141_90_30

3. 3  nucleotidase  guanosine 3  phosphate, EC 3.1.3.6
   Guanosine 3 phosphate + H2O <-> Guanosine + Phosphate  (cytosol)
   Genes: k141_35_21 or k141_90_30

4. Deoxycytidine kinase, EC 2.7.1.145, 2.7.1.213, 2.7.1.74
   ATP + Deoxycytidine -> ADP + DCMP + H+  (cytosol)
   Genes: k141_19_19 or k141_88_67

5. Deoxyinosine kinase
   ATP + Deoxyinosine -> ADP + DIMP C10H12N4O7P + H+  (cytosol)
   Genes: k141_19_18 or k141_91_164

6. NAD kinase  GTP, EC 2.7.1.23
   GTP + Nicotinamide adenine dinucleotide -> GDP + H+ + Nicotinamide adenine dinucleotide phosphate  (cytosol)
   Genes: k141_26_2

7. NAD kinase  dATP, EC 2.7.1.23
   DATP + Nicotinamide adenine dinucleotide -> DADP + H+ + Nicotinamide adenine dinucleotide phosphate  (cytosol)
   Genes: k141_26_2

8. NAD kinase  dGTP, EC 2.7.1.23
   DGTP + Nicotinamide adenine dinucleotide -> DGDP + H+ + Nicotinamide adenine dinucleotide phosphate  (cytosol)
   Genes: k141_26_2

9. NAD kinase  dCTP, EC 2.7.1.23
   DCTP + Nicotinamide adenine dinucleotide -> DCDP + H+ + Nicotinamide adenine dinucleotide phosphate  (cytosol)
   Genes: k141_26_2

10. NAD kinase  dTTP, EC 2.7.1.23
   DTTP + Nicotinamide adenine dinucleotide -> DTDP + H+ + Nicotinamide adenine dinucleotide phosphate  (cytosol)
   Genes: k141_26_2

11. Phosphoribosylformylglycinamidine synthase, EC 6.3.5.3
   ATP + N2-Formyl-N1-(5-phospho-D-ribosyl)glycinamide + L-Glutamine + H2O -> ADP + 2-(Formamido)-N1-(5-phospho-D-ribosyl)acetamidine + L-Glutamate + 2 H+ + Phosphate  (cytosol)
   Genes: k141_46_78

12. Phosphoribosylaminoimidazole synthetase, EC 6.3.3.1
   ATP + 2-(Formamido)-N1-(5-phospho-D-ribosyl)acetamidine -> ADP + 5-amino-1-(5-phospho-D-ribosyl)imidazole + H+ + Phosphate  (cytosol)
   Genes: k141_46_81

13. Uricase, EC 1.7.3.3
   2 H2O + O2 + Urate -> Allantoin + CO2 + Hydrogen peroxide  (cytosol)

Genes: k141_35_21, k141_90_30, k141_19_19, k141_88_67, k141_19_18, k141_91_164, k141_26_2, k141_46_81, k141_46_78